Peptide metabolism in Staphylococcus aureus M1188
Subsystem of AGORA2 Staphylococcus aureus M1188, a genome-scale metabolic model of Staphylococcus aureus M1188, version 2.01. It holds 18 reactions and 3 genes.

1. Hydrolysis of L-alanyl-L-aspartate, EC 3.4.11.23
   L-alanyl-L-aspartate + H2O ⇌ L-alanine + L-aspartate  (cytosol)
   Genes: U71_RS11240 or U71_RS06095 or U71_RS09300

2. Hydrolysis of L-alanyl-L-glutamine, EC 3.4.11.23
   L-alanyl-L-glutamine + H2O ⇌ L-alanine + L-glutamine  (cytosol)
   Genes: U71_RS11240 or U71_RS06095 or U71_RS09300

3. Hydrolysis of L-alanyl-L-glutamate, EC 3.4.11.23
   L-alanyl-L-glutamate + H2O ⇌ L-alanine + L-glutamate  (cytosol)
   Genes: U71_RS11240 or U71_RS06095 or U71_RS09300

4. Hydrolysis of L-alanylglycine, EC 3.4.11.23
   L-alanylglycine + H2O ⇌ L-alanine + Glycine  (cytosol)
   Genes: U71_RS11240 or U71_RS06095 or U71_RS09300

5. Hydrolysis of L-alanyl-L-histidine, EC 3.4.11.23
   L-alanyl-L-histidine + H2O ⇌ L-alanine + L-histidine  (cytosol)
   Genes: U71_RS11240 or U71_RS06095 or U71_RS09300

6. Hydrolysis of L-alanyl-L-leucine, EC 3.4.11.23
   L-alanyl-L-leucine + H2O ⇌ L-alanine + L-leucine  (cytosol)
   Genes: U71_RS11240 or U71_RS06095 or U71_RS09300

7. Hydrolysis of L-alanyl-L-threonine, EC 3.4.11.23
   L-alanyl-L-threonine + H2O ⇌ L-alanine + L-threonine  (cytosol)
   Genes: U71_RS11240 or U71_RS06095 or U71_RS09300

8. Hydrolysis of L-methionyl-L-alanine, EC 3.4.11.23
   H2O + L-methionyl-L-alanine ⇌ L-alanine + L-methionine  (cytosol)
   Genes: U71_RS11240 or U71_RS06095 or U71_RS09300

9. Hydrolysis of Glycyl-L-methionine, EC 3.4.11.23
   Glycyl-L-methionine + H2O ⇌ Glycine + L-methionine  (cytosol)
   Genes: U71_RS11240 or U71_RS06095 or U71_RS09300

10. Hydrolysis of Glycyl-L-asparagine, EC 3.4.11.23
   Glycyl-L-asparagine + H2O ⇌ L-asparagine + Glycine  (cytosol)
   Genes: U71_RS11240 or U71_RS06095 or U71_RS09300

11. Hydrolysis of Glycyl-L-aspartate, EC 3.4.11.23
   Glycyl-L-aspartate + H2O ⇌ L-aspartate + Glycine  (cytosol)
   Genes: U71_RS11240 or U71_RS06095 or U71_RS09300

12. Hydrolysis of Glycyl-L-glutamine, EC 3.4.11.23
   Glycyl-L-glutamine + H2O ⇌ L-glutamine + Glycine  (cytosol)
   Genes: U71_RS11240 or U71_RS06095 or U71_RS09300

13. Hydrolysis of Glycyl-L-glutamate, EC 3.4.11.23
   Glycyl-L-glutamate + H2O ⇌ L-glutamate + Glycine  (cytosol)
   Genes: U71_RS11240 or U71_RS06095 or U71_RS09300

14. Hydrolysis of Glycylleucine, EC 3.4.11.2
   Glycylleucine + H2O ⇌ Glycine + L-leucine  (cytosol)
   Genes: U71_RS11240 or U71_RS06095 or U71_RS09300

15. Hydrolysis of Glycylphenylalanine, EC 3.4.11.2
   Glycylphenylalanine + H2O ⇌ Glycine + L-phenylalanine  (cytosol)
   Genes: U71_RS11240 or U71_RS06095 or U71_RS09300

16. Hydrolysis of Prolylglycine, EC 3.4.13.18
   Glycylproline + H2O ⇌ Glycine + L-proline  (cytosol)
   Genes: U71_RS11240 or U71_RS06095 or U71_RS09300

17. Hydrolysis of Glycyl-L-tyrosine, EC 3.4.11.23
   Glycyl-L-tyrosine + H2O ⇌ Glycine + L-tyrosine  (cytosol)
   Genes: U71_RS11240 or U71_RS06095 or U71_RS09300

18. Gly-Cys aminopeptidase
   Gly-Cys + H2O → L-cysteine + Glycine  (cytosol)
   Genes: U71_RS11240 or U71_RS06095 or U71_RS09300